1263019.0 (lanl/friendlyNets), a genome-scale metabolic model of Firmicutes bacterium CAG:341: subsystems with one or two reactions
The model file names no subsystems; reactions are grouped by the subsystem or pathway that their identifiers have in BiGG, VMH, KEGG or MetaCyc, so a group may be only a fragment of its pathway.

Lysine degradation
- L-Lysine + H+ -> CO2 + Cadaverine in the cytosol. L-lysine carboxy-lyase (cadaverine-forming) (EC 4.1.1.18), encoded by CDD63080.1.
- 2-Oxo-6-aminocaproate -> delta1-Piperideine-2-carboxylate + H2O + H+ in the cytosol. 6-Amino-2-oxohexanoate cyclation, no gene assigned.

S-adenosyl-L-methionine cycle I
- S-Ribosylhomocysteine -> Homocysteine + 4-5-dihydroxy-2-3-pentanedione in the cytosol. S-ribosylhomocysteine lyase (EC 4.4.1.21), encoded by CDD64987.1.

(aminomethyl)phosphonate degradation
- H2O + PPi -> 2 Phosphate + H+ in the cytosol. diphosphate phosphohydrolase (EC 3.6.1.1), encoded by CDD65436.1.

D-arabinose degradation II
- D-Arabinose <-> D-Ribulose in the cytosol. D-arabinose aldose-ketose-isomerase (EC 5.3.1.3), encoded by CDD64921.1.

Taurine and hypotaurine metabolism
- ATP + Acetate <-> Acetylphosphate + ADP in the cytosol. ATP:acetate phosphotransferase (EC 2.7.2.1, 2.7.2.15), encoded by CDD63109.1.

Phenylalanine metabolism
- Acetaldehyde + NAD + CoA <-> NADH + Acetyl-CoA + H+ in the cytosol. acetaldehyde:NAD+ oxidoreductase (CoA-acetylating) (EC 1.2.1.10), encoded by CDD64706.1 or CDD64007.1 or CDD62760.1 or CDD65112.1 or CDD64706.1 or CDD65112.1.
- 2-Oxoglutarate + L-Phenylalanine <-> L-Glutamate + Phenylpyruvate in the cytosol. L-Phenylalanine:2-oxoglutarate aminotransferase (EC 2.6.1.1, 2.6.1.5, 2.6.1.57), encoded by CDD63307.1 or CDD65291.1 or CDD63171.1.

L-lysine biosynthesis I
- L-Aspartate4-semialdehyde + Pyruvate -> Dihydrodipicolinate + 2 H2O + H+ in the cytosol. L-Aspartate-4-semialdehyde hydro-lyase (adding pyruvate and cyclizing) (EC 4.2.1.52), encoded by CDD62786.1.

Riboflavin metabolism
- Riboflavin + ATP -> FMN + ADP + H+ in the cytosol. ATP:riboflavin 5'-phosphotransferase (EC 2.7.1.26), encoded by CDD62918.1.
- ATP + FMN -> FAD + PPi in the cytosol. ATP:FMN adenylyltransferase (EC 2.7.7.2), encoded by CDD62918.1.

Carbon fixation in photosynthetic organisms
- Sedoheptulose 1,7-bisphosphate <-> D-Erythrose4-phosphate + Glycerone-phosphate in the cytosol. Sedoheptulose 1,7-bisphosphate D-glyceraldehyde-3-phosphate-lyase (EC 4.1.2.-, 4.1.2.13), encoded by CDD63623.1.
- D-fructose-6-phosphate + Glyceraldehyde3-phosphate <-> D-Xylulose5-phosphate + D-Erythrose4-phosphate in the cytosol. D-Fructose 6-phosphate:D-glyceraldehyde-3-phosphate glycolaldehyde transferase (EC 2.2.1.1), encoded by CDD65129.1 or CDD62762.1 or CDD65131.1 or CDD62763.1.

rubber biosynthesis
- Farnesyldiphosphate + Isopentenyldiphosphate -> trans,trans,cis-Geranylgeranyl diphosphate + PPi + H+ in the cytosol. Farnesyl diphosphate:Isopentenyl diphosphate farnesyl cistransferase (EC 2.5.1.-), encoded by CDD64001.1.

Butanoate metabolism
- Butanal + NADH + H+ <-> n-Butanol + NAD in the cytosol. rxn02527 (EC 1.1.1.-), encoded by CDD63060.1 or CDD63069.1.
- Acetoacetate + ATP + CoA -> Acetoacetyl-CoA + PPi + AMP + H+ in the cytosol. Acetoacetate:CoA ligase (AMP-forming) (EC 6.2.1.16), encoded by CDD64240.1.

Glutathione metabolism
- H2O + Cys-Gly <-> Glycine + L-Cysteine in the cytosol. L-cysteinylglycine dipeptidase (EC 3.4.11.1, 3.4.11.2, 3.4.11.23), encoded by CDD64294.1 or CDD65332.1.

ATP biosynthesis
- ADP [cytosol] + Phosphate [cytosol] + 4 H+ [extracellular space] <-> H2O [cytosol] + ATP [cytosol] + 3 H+ [cytosol]. F(1)-ATPase (EC 3.6.3.14, 7.1.2.2), encoded by CDD63334.1 or CDD63333.1 or (CDD63324.1 and CDD63327.1 and CDD63329.1).
- ADP [cytosol] + Phosphate [cytosol] + 4 H+ [extracellular space] -> H2O [cytosol] + ATP [cytosol] + 3 H+ [cytosol]. coupling factors (F0, F1 and CF1) (EC 3.6.3.14, 7.1.2.2), no gene assigned.

Thiamine metabolism
- Thiamin + ATP -> TPP + AMP + H+ in the cytosol. ATP:thiamine diphosphotransferase (EC 2.7.6.2), encoded by CDD62866.1.
- Pyruvate + H+ + Glyceraldehyde3-phosphate -> CO2 + 1-deoxy-D-xylulose5-phosphate in the cytosol. 1-Deoxy-D-xylulose-5-phosphate pyruvate-lyase (carboxylating) (EC 2.2.1.7), encoded by CDD62810.1.

Glyoxylate and dicarboxylate metabolism
- 4-Hydroxy-2-oxoglutarate <-> Glyoxalate + Pyruvate in the cytosol. 4-hydroxy-2-oxoglutarate glyoxylate-lyase (pyruvate-forming) (EC 4.1.3.16, 4.1.3.42), encoded by CDD65223.1 and CDD65223.1.
- 2-Phosphoglycolate + H2O -> Glycolate + Phosphate in the cytosol. 2-Phosphoglycolate phosphohydrolase (EC 3.1.3.18), encoded by CDD63124.1.

ophiobolin F biosynthesis
- Geranylgeranyl diphosphate + Isopentenyldiphosphate -> pendp + PPi + H+ in the cytosol. geranylgeranyl-diphosphate:isopentenyl-diphosphate transtransferase (EC 2.5.1.81), encoded by CDD65256.1.

Benzoate degradation
- 4-Carboxymuconolactone + H+ -> 3-oxoadipate-enol-lactone + CO2 in the cytosol. 4-Carboxymuconolactone carboxy-lyase (EC 4.1.1.44), encoded by CDD63062.1.

long-chain fatty acid activation
- ATP + CoA + ocdca -> strcoa + PPi + AMP + H+ in the cytosol. acyl-coenzyme A ligase (EC 6.2.1.3), encoded by CDD64240.1.
- ATP + CoA + Myristic acid -> Myristoyl-CoA + PPi + AMP + H+ in the cytosol. acyl-coenzyme A ligase (EC 6.2.1.3), encoded by CDD64240.1.

Lipopolysaccharide biosynthesis
- HMA + UDP-N-acetylglucosamine + H+ -> UDP-3-O-(beta-hydroxymyristoyl)-N-acetylglucosamine + ACP in the cytosol. (R)-3-Hydroxytetradecanoly-[acyl-carrier-protein]:UDP-N-acetyl-glucosamine 3-O-(3-hydroxytetradecanoyl)transferase (EC 2.3.1.129), encoded by CDD63164.1.

9-decynoate biosynthesis
- Decanoate + ATP + ACP -> Decanoyl-ACP + PPi + AMP + H+ in the cytosol. acyl-[acyl-carrier-protein] synthetase  (n-C10:0) (EC 6.2.1.20), encoded by CDD63164.1.

sedoheptulose bisphosphate bypass
- ATP + Sedoheptulose7-phosphate -> ADP + H+ + Sedoheptulose 1,7-bisphosphate in the cytosol. ATP:Sedoheptulose 7-phosphate 1-phosphotransferase (EC 2.7.1.11), encoded by CDD64358.1.

enterobacterial common antigen biosynthesis
- dTDP-4-amino-4,6-dideoxy-D-galactose + 2-Oxoglutarate <-> L-Glutamate + dTDP-4-oxo-6-deoxy-D-glucose in the cytosol. dTDP-4-amino-4,6-dideoxy-D-galactose:2-oxoglutarate aminotransferase (EC 2.6.1.-, 2.6.1.33, 2.6.1.59), encoded by CDD65175.1.
- UDP-N-acetylglucosamine + Undecaprenylphosphate -> UMP + Undecaprenyl diphospho N-acetyl-glucosamine in the cytosol. UDP-N-acetyl-D-glucosamine:undecaprenyl-phosphate N-acetyl-D-glucosamine phosphotransferase (EC 2.7.8.33), no gene assigned.

S-methyl-5'-thioadenosine degradation III
- 5-Methylthioadenosine + H2O + H+ -> 5'-Deoxy-5'-methylthioinosine + NH3 in the cytosol. S-methyl-5'-thioadenosine amidohydrolase (EC 3.5.4.31), encoded by CDD63223.1 or CDD63223.1.

methylerythritol phosphate pathway I
- Oxidized-flavodoxins + H2O + 1-Hydroxy-2-methyl-2-butenyl 4-diphosphate <-> Reduced-flavodoxins + 2 H+ + 2-C-methyl-D-erythritol2-4-cyclodiphosphate in the cytosol. rxn43581_c0 (EC 1.17.7.3), encoded by CDD63997.1.

superpathway of fucose and rhamnose degradation
- 6-deoxy-alpha-L-galactopyranose <-> 6-deoxy-beta-L-galactopyranose in the cytosol. RXN0-5298 (EC 5.1.3.-, 5.1.3.29), encoded by CDD64926.1.

glycogen degradation I
- Phosphate + Maltotetraose -> Glucose-1-phosphate + Amylotriose in the cytosol. maltodextrin phosphorylase (EC 2.4.1.1), encoded by CDD64837.1 or CDD64376.1.

Tryptophan metabolism
- 2-Amino-3-carboxymuconate semialdehyde -> H2O + Quinolinate in the cytosol. rxn02989, no gene assigned.

L-lysine degradation VII
- H2O2 + 2-Oxo-6-aminocaproate -> 5-Aminopentanoate + H2O + CO2 in the cytosol. RXN-8243, no gene assigned.

poly(ribitol phosphate) wall teichoic acid biosynthesis I (B. subtilis)
- UDP-N-acetyl-D-mannosamine + Undecaprenyl diphospho N-acetyl-glucosamine -> UDP + N-Acetyl-beta-D-mannosaminyl-1,4-N-acetyl-D- glucosaminyldiphosphoundecaprenol in the cytosol. UDP-N-acetyl-D-mannosamine:N-acetyl-beta-D-glucosaminyldiphosphoundecaprenol beta-1,4-N-acetylmannosaminyltransferase (EC 2.4.1.187), no gene assigned.

trehalose biosynthesis I
- UDP + Trehalose 6-phosphate -> UDP-glucose + D-glucose-6-phosphate in the cytosol. UDPglucose:D-glucose-6-phosphate 1-alpha-D-glucosyltransferase (EC 2.4.1.15), no gene assigned.

pyridoxal 5'-phosphate biosynthesis II
- L-Glutamine + ribose-5-phosphate + Glyceraldehyde3-phosphate -> 3 H2O + Phosphate + Pyridoxal phosphate + L-Glutamate + H+ in the cytosol. pyridoxal 5'-phosphate synthase (glutamine hydrolyzing) (EC 4.3.3.6), no gene assigned.

L-histidine degradation V
- Pyruvate + L-Histidine -> L-Alanine in the cytosol. rxn45106_c0 (EC 2.6.1.58), no gene assigned.

mixed acid fermentation
- Phosphate + Oxaloacetate -> Phosphoenolpyruvate + H2CO3 in the cytosol. phosphate:oxaloacetate carboxy-lyase (phosphorylating) (EC 4.1.1.31), no gene assigned.

L-methionine biosynthesis I
- Dehydroalanine -> 2-iminiopropanoate in the cytosol. rxn41492_c0, no gene assigned.
- H2O + 2-iminiopropanoate -> NH3 + Pyruvate in the cytosol. rxn44493_c0, no gene assigned.

L-cysteine degradation II
- L-Cysteine -> H+ + H2S + Dehydroalanine in the cytosol. rxn47875_c0, no gene assigned.

sulfide oxidation III (persulfide dioxygenase)
- S-Sulfanylglutathione + O2 -> (2S)-2-azaniumyl-5-{[(2R)-1-[(carboxylatomethyl)amino]-1-oxo-3-(sulfinatosulfanyl)propan-2-yl]amino}-5-oxopentanoate + H+ in the cytosol. S-sulfanylglutathione:oxygen oxidoreductase, no gene assigned.
- H2O + (2S)-2-azaniumyl-5-{[(2R)-1-[(carboxylatomethyl)amino]-1-oxo-3-(sulfinatosulfanyl)propan-2-yl]amino}-5-oxopentanoate -> GSH + Sulfite in the cytosol. rxn41401_c0, no gene assigned.

sulfur oxidation II (Fe+3-dependent)
- GSH + S -> S-Sulfanylglutathione in the cytosol. R08677 (EC 1.13.11.18), no gene assigned.